Phenylalanine, tyrosine and tryptophan biosynthesis - Corynebacterium diphtheriae VA01
KEGG pathway cdv00400
Organism: Corynebacterium diphtheriae VA01 (Prokaryotes > Bacteria > Actinomycetota > Corynebacterium)
Projected from a reference pathway through KEGG orthologs, so not all of it need apply to this organism.
Only part of this genome's gene assignments is listed here.
Class: Metabolism > Amino acid metabolism

[Shikimate pathway, phosphoenolpyruvate + erythrose-4P => chorismate (module M00022, complete in this genome)]
Step 1: Phosphoenolpyruvate + D-Erythrose 4-phosphate => 2-Dehydro-3-deoxy-D-arabino-heptonate 7-phosphate. Phosphoenolpyruvate + D-Erythrose 4-phosphate + H2O <=> 2-Dehydro-3-deoxy-D-arabino-heptonate 7-phosphate + Orthophosphate (R01826, EC 2.5.1.54). Catalysed by 3-deoxy-7-phosphoheptulonate synthase: aroG (CDVA01_1489).
Step 2: 2-Dehydro-3-deoxy-D-arabino-heptonate 7-phosphate => 3-Dehydroquinate. 2-Dehydro-3-deoxy-D-arabino-heptonate 7-phosphate <=> 3-Dehydroquinate + Orthophosphate (R03083, EC 4.2.3.4). Catalysed by 3-dehydroquinate synthase: aroB (CDVA01_1210).
Step 3: 3-Dehydroquinate <=> 3-Dehydroshikimate. 3-Dehydroquinate <=> 3-Dehydroshikimate + H2O (R03084, EC 4.2.1.10). Catalysed by 3-dehydroquinate dehydratase II: aroD (CDVA01_1209).
Step 4: 3-Dehydroshikimate <=> Shikimate. Reaction R02413.
Step 5: Shikimate => Shikimate 3-phosphate. ATP + Shikimate <=> ADP + Shikimate 3-phosphate (R02412, EC 2.7.1.71). Catalysed by shikimate kinase: aroK (CDVA01_1211).
Step 6: Shikimate 3-phosphate <=> 5-O-(1-Carboxyvinyl)-3-phosphoshikimate. Phosphoenolpyruvate + Shikimate 3-phosphate <=> Orthophosphate + 5-O-(1-Carboxyvinyl)-3-phosphoshikimate (R03460, EC 2.5.1.19). Catalysed by 3-phosphoshikimate 1-carboxyvinyltransferase: aroA (CDVA01_0592).
Step 7: 5-O-(1-Carboxyvinyl)-3-phosphoshikimate => Chorismate. 5-O-(1-Carboxyvinyl)-3-phosphoshikimate <=> Chorismate + Orthophosphate (R01714, EC 4.2.3.5). Catalysed by chorismate synthase: aroC (CDVA01_1212).

[Tryptophan biosynthesis, chorismate => tryptophan (module M00023, complete in this genome)]
Step 1: Chorismate => Anthranilate. Chorismate + Ammonia <=> Anthranilate + Pyruvate + H2O (R00985, EC 4.1.3.27). Catalysed by anthranilate synthase component I: trpE3 (CDVA01_2168); anthranilate synthase component II: trpG (CDVA01_2169). Alternatively: Chorismate + L-Glutamine <=> Anthranilate + Pyruvate + L-Glutamate (R00986, EC 4.1.3.27). Catalysed by anthranilate synthase component I: trpE3; anthranilate synthase component II: trpG.
Step 2: Anthranilate <=> N-(5-Phospho-D-ribosyl)anthranilate. N-(5-Phospho-D-ribosyl)anthranilate + Diphosphate <=> Anthranilate + 5-Phospho-alpha-D-ribose 1-diphosphate (R01073, EC 2.4.2.18). Catalysed by anthranilate phosphoribosyltransferase: trpD (CDVA01_2170).
Step 3: N-(5-Phospho-D-ribosyl)anthranilate <=> 1-(2-Carboxyphenylamino)-1-deoxy-D-ribulose 5-phosphate (R03509, EC 5.3.1.24). Catalysed by indole-3-glycerol phosphate synthase / phosphoribosylanthranilate isomerase: trpC1 (CDVA01_2171); phosphoribosyl isomerase A: hisA (CDVA01_1435).
Step 4: 1-(2-Carboxyphenylamino)-1-deoxy-D-ribulose 5-phosphate <=> Indoleglycerol phosphate. 1-(2-Carboxyphenylamino)-1-deoxy-D-ribulose 5-phosphate <=> Indoleglycerol phosphate + CO2 + H2O (R03508, EC 4.1.1.48). Catalysed by indole-3-glycerol phosphate synthase: trpC2 (CDVA01_1430); indole-3-glycerol phosphate synthase / phosphoribosylanthranilate isomerase: trpC1.
Step 5: Indoleglycerol phosphate <=> L-Tryptophan. L-Serine + Indoleglycerol phosphate <=> L-Tryptophan + D-Glyceraldehyde 3-phosphate + H2O (R02722, EC 4.2.1.20). Catalysed by tryptophan synthase alpha chain: trpA (CDVA01_2176); tryptophan synthase beta chain: trpB1 (CDVA01_2166), trpB2 (CDVA01_2175).

[Phenylalanine biosynthesis, chorismate => phenylpyruvate => phenylalanine (module M00024, partly present)]
Step 1: Chorismate <=> Prephenate (R01715, EC 5.4.99.5). Catalysed by chorismate mutase: CDVA01_0714.
Step 2: Prephenate => Phenylpyruvate. Prephenate <=> Phenylpyruvate + H2O + CO2 (R01373, EC 4.2.1.51). Catalysed by prephenate dehydratase: pheA (CDVA01_2052).
Step 3: Phenylpyruvate <=> L-Phenylalanine. L-Phenylalanine + 2-Oxoglutarate <=> Phenylpyruvate + L-Glutamate (R00694, EC 2.6.1.9). Catalysed by histidinol-phosphate aminotransferase: CDVA01_0133, hisC (CDVA01_1440), CDVA01_1541.

[Tyrosine biosynthesis, chorismate => HPP => tyrosine (module M00025, partly present)]
Step 1: Chorismate <=> Prephenate. Reaction R01715 (CDVA01_0714), as in step 1 of module M00024.
Step 2: Prephenate <=> 3-(4-Hydroxyphenyl)pyruvate. Prephenate + NAD+ <=> 3-(4-Hydroxyphenyl)pyruvate + CO2 + NADH + H+ (R01728, EC 1.3.1.12). Catalysed by prephenate dehydrogenase: tyrA (CDVA01_0148).
Step 3: 3-(4-Hydroxyphenyl)pyruvate <=> L-Tyrosine. L-Tyrosine + 2-Oxoglutarate <=> 3-(4-Hydroxyphenyl)pyruvate + L-Glutamate (R00734, EC 2.6.1.9). Catalysed by histidinol-phosphate aminotransferase: CDVA01_0133, hisC, CDVA01_1541.

[Further reactions]
- L-Arogenate => L-Phenylalanine. L-Arogenate <=> L-Phenylalanine + H2O + CO2 (R00691, EC 4.2.1.51). Catalysed by prephenate dehydratase: pheA.
- Indoleglycerol phosphate <=> Indole. Indoleglycerol phosphate <=> Indole + D-Glyceraldehyde 3-phosphate (R02340, EC 4.2.1.20). Catalysed by tryptophan synthase alpha chain: trpA; tryptophan synthase beta chain: trpB1, trpB2.
- Indole => L-Tryptophan. L-Serine + Indole <=> L-Tryptophan + H2O (R00674, EC 4.2.1.20). Catalysed by tryptophan synthase alpha chain: trpA; tryptophan synthase beta chain: trpB1, trpB2.

[Modules complete in this genome]
- Shikimate pathway, phosphoenolpyruvate + erythrose-4P => chorismate (M00022)
- Tryptophan biosynthesis, chorismate => tryptophan (M00023)
